Path2Models BMID000000141499: Glycine, serine and threonine metabolism
Organism: Mannheimia succiniciproducens (strain MBEL55E)
27 reactions and 44 genes.
The model assigns no subsystems; reactions are grouped by the KEGG pathway of their KEGG reaction, so a group may be only a fragment of its pathway. Arrows are two-way because the pipeline did not curate directions.

1. L-2,4-diaminobutyrate:2-oxoglutarate 4-aminotransferase, EC 2.6.1.-, 2.6.1.76
   2-oxoglutarate + L-2,4-diazaniumylbutyrate ⇌ L-aspartate 4-semialdehyde + L-glutamate  (intracellular)
   Genes: MS0829 or MetaCyc_GHGM_857_MONOMER

2. L-Aspartate-4-semialdehyde:NADP+ oxidoreductase (phosphorylating), EC 1.2.1.11
   H(+) + 4-phosphonato-L-aspartic acid(2-) + NADPH ⇌ L-aspartate 4-semialdehyde + NADP(+) + phosphate  (intracellular)
   Genes: MS0006 or MetaCyc_GHGM_8_MONOMER or MetaCyc_GHGM_1137_MONOMER

3. L-Homoserine:NAD+ oxidoreductase, EC 1.1.1.3
   H(+) + NADH(2-) + L-aspartate 4-semialdehyde ⇌ L-homoserine zwitterion + NAD(+)  (intracellular)
   Genes: MS1703

4. ATP:L-homoserine O-phosphotransferase, EC 2.7.1.39
   H(+) + O-phosphonato-L-homoserine(2-) + ADP ⇌ ATP + L-homoserine zwitterion  (intracellular)
   Genes: MS1702 or MetaCyc_GHGM_1752_MONOMER

5. L-homoserine:NADP+ oxidoreductase, EC 1.1.1.3
   H(+) + L-aspartate 4-semialdehyde + NADPH ⇌ L-homoserine zwitterion + NADP(+)  (intracellular)
   Genes: MS1703 or MetaCyc_GHGM_1753_MONOMER

6. D-Glycerate:NADP+ 2-oxidoreductase, EC 1.1.1.79, 1.1.1.81, 1.1.1.92
   H(+) + 3-hydroxypyruvate + NADPH ⇌ D-glycerate + NADP(+)  (intracellular)
   Genes: MS1188

7. ATP:(R)-glycerate 3-phosphotransferase, EC 2.7.1.31
   H(+) + 3-phospho-D-glycerate + ADP ⇌ D-glycerate + ATP  (intracellular)
   Genes: MS0693

8. D-Glycerate:NAD+ 2-oxidoreductase, EC 1.1.1.26, 1.1.1.29, 1.1.1.79, 1.1.1.81
   H(+) + NADH(2-) + 3-hydroxypyruvate ⇌ D-glycerate + NAD(+)  (intracellular)
   Genes: MS1188 or MetaCyc_GHGM_1223_MONOMER

9. ATP:(R)-glycerate 2-phosphotransferase, EC 2.7.1.165, 2.7.1.31
   H(+) + 2-phospho-D-glycerate + ADP ⇌ D-glycerate + ATP  (intracellular)
   Genes: MetaCyc_GHGM_715_MONOMER

10. 3-Phospho-D-glycerate:NAD+ 2-oxidoreductase, EC 1.1.1.95
   H(+) + NADH(2-) + 3-phospho-hydroxypyruvate ⇌ 3-phospho-D-glycerate + NAD(+)  (intracellular)
   Genes: MS0068 or MS1743 or MetaCyc_GHGM_70_MONOMER or MetaCyc_GHGM_1796_MONOMER

11. 2-Phospho-D-glycerate 2,3-phosphomutase, EC 5.4.2.1, 5.4.2.4
   3-phospho-D-glycerate ⇌ 2-phospho-D-glycerate  (intracellular)
   Genes: MS1172 or MS2321 or MetaCyc_GHGM_2382_MONOMER

12. dihydrolipoylprotein:NAD+ oxidoreductase, EC 1.8.1.4
   H(+) + NADH(2-) + lipoylprotein ⇌ dihydrolipoylprotein + NAD(+)  (intracellular)
   Genes: MS1334

13. S-aminomethyldihydrolipoylprotein:(6S)-tetrahydrofolate aminomethyltransferase (ammonia-forming), EC 2.1.2.10
   NH4(+) + dihydrolipoylprotein + (6R)-5,10-methylenetetrahydrofolate ⇌ (6S)-5,6,7,8-tetrahydrofolate + S(8)-aminomethyldihydrolipoylprotein  (intracellular)
   Genes: MS1295

14. 5,10-Methylenetetrahydrofolate:glycine hydroxymethyltransferase, EC 2.1.2.1
   (6R)-5,10-methylenetetrahydrofolate + H2O + glycine ⇌ L-serine + (6S)-5,6,7,8-tetrahydrofolate  (intracellular)
   Genes: MS1295 or MetaCyc_GHGM_1336_MONOMER

15. O-phospho-L-serine phosphohydrolase, EC 3.1.3.2, 3.1.3.26, 3.1.3.3, 3.1.3.8
   H2O + O-phospho-L-serine ⇌ L-serine + phosphate  (intracellular)
   Genes: MS1758 or MetaCyc_GHGM_1811_MONOMER

16. L-serine ammonia-lyase, EC 4.2.1.13, 4.3.1.15, 4.3.1.17, 4.3.1.19
   NH4(+) + pyruvate ⇌ L-serine  (intracellular)
   Genes: MS1311 or MS2218

17. CDP-diacylglycerol:L-serine 3-phosphatidyltransferase, EC 2.7.8.8
   H(+) + CMP + 3-sn-phosphatidyl-L-serine ⇌ a CDP-diacylglycerol + L-serine  (intracellular)
   Genes: MS0250 or MetaCyc_GHGM_254_MONOMER

18. L-serine hydro-lyase [adding 1-C-(indol-3-yl)glycerol 3-phosphate; L-tryptophan and glyceraldehyde-3-phosphate-forming], EC 4.2.1.20
   H2O + D-glyceraldehyde 3-phosphate + L-tryptophan zwitterion ⇌ L-serine + (1S,2R)-1-C-(indol-3-yl)glycerol 3-phosphate(2-)  (intracellular)
   Genes: MS1153 or MS1154 or MetaCyc_GHGM_1188_MONOMER or MetaCyc_GHGM_1189_MONOMER

19. L-Serine:glyoxylate aminotransferase, EC 2.6.1.45
   L-serine + glyoxylate ⇌ glycine + 3-hydroxypyruvate  (intracellular)
   Genes: MS1295

20. L-threonine:NAD+ oxidoreductase, EC 1.1.1.103
   2 H(+) + NADH(2-) + L-2-amino-3-oxobutanoate ⇌ L-threonine zwitterion + NAD(+)  (intracellular)
   Genes: MetaCyc_GHGM_547_MONOMER

21. L-threonine ammonia-lyase (2-oxobutanoate-forming), EC 4.3.1.19
   NH4(+) + 2-oxobutanoate ⇌ L-threonine zwitterion  (intracellular)
   Genes: MS2218 or MetaCyc_GHGM_2277_MONOMER

22. O-phospho-L-homoserine phosphate-lyase (adding water;L-threonine-forming), EC 4.2.3.1, 4.2.99.2
   O-phosphonato-L-homoserine(2-) + H2O ⇌ L-threonine zwitterion + phosphate  (intracellular)
   Genes: MS1701 or MetaCyc_GHGM_1751_MONOMER

23. 3-Phosphoserine:2-oxoglutarate aminotransferase, EC 2.6.1.52
   2-oxoglutarate + O-phospho-L-serine ⇌ 3-phospho-hydroxypyruvate + L-glutamate  (intracellular)
   Genes: MS1573 or MetaCyc_GHGM_1620_MONOMER

24. ATP:L-aspartate 4-phosphotransferase, EC 2.7.2.4
   ATP + L-aspartate(1-) ⇌ 4-phosphonato-L-aspartic acid(2-) + ADP  (intracellular)
   Genes: MS1613 or MS1703 or MetaCyc_GHGM_1660_MONOMER

25. L-2,4-diaminobutanoate carboxy-lyase, EC 4.1.1.86
   H(+) + L-2,4-diazaniumylbutyrate ⇌ CO(2) + propane-1,3-diamine  (intracellular)
   Genes: MS0827

26. Trimethylaminoacetate:L-homosysteine S-methyltransferase, EC 2.1.1.5
   homocysteine zwitterion + betaine ⇌ N,N-dimethylglycine zwitterion + L-methionine zwitterion  (intracellular)
   Genes: MS0941 or MS1009

27. aminoacetone:oxygen oxidoreductase(deaminating), EC 1.4.3.21, 1.4.3.4
   NH4(+) + hydrogen peroxide + methylglyoxal ⇌ ammonioacetone + H2O + dioxygen  (intracellular)

Genes: MS1172, MS2321, MetaCyc_GHGM_2382_MONOMER, MS0829, MetaCyc_GHGM_857_MONOMER, MS0693, MS0068, MS1743, MetaCyc_GHGM_70_MONOMER, MetaCyc_GHGM_1796_MONOMER, MS1188, MetaCyc_GHGM_1223_MONOMER, MS1613, MS1703, MetaCyc_GHGM_1660_MONOMER, MS1573, MetaCyc_GHGM_1620_MONOMER, MS1758, MetaCyc_GHGM_1811_MONOMER, MS1295, MetaCyc_GHGM_1336_MONOMER, MS2218, MetaCyc_GHGM_2277_MONOMER, MS1701, MetaCyc_GHGM_1751_MONOMER, MS0006, MetaCyc_GHGM_8_MONOMER, MetaCyc_GHGM_1137_MONOMER, MS1311, MS1702, MetaCyc_GHGM_1752_MONOMER, MetaCyc_GHGM_1753_MONOMER, MS1334, MS0250, MetaCyc_GHGM_254_MONOMER, MS1153, MS1154, MetaCyc_GHGM_1188_MONOMER, MetaCyc_GHGM_1189_MONOMER, MS0827, MS0941, MS1009, MetaCyc_GHGM_547_MONOMER, MetaCyc_GHGM_715_MONOMER